Transport, periplasmatic in Escherichia coli KTE102 (part 6 of 6)
Subsystem of AGORA2 Escherichia coli KTE102, a genome-scale metabolic model of Escherichia coli KTE102, version 2.01. It holds 1141 reactions.

- SCH 57871 [extracellular space] ⇌ SCH 57871 [periplasm]. SCH 57871 diffusion extracellular to periplasm, no gene assigned.
- selenite [extracellular space] ⇌ selenite [periplasm]. selenite diffusion extracellular to periplasm, no gene assigned.
- selenate [extracellular space] ⇌ selenate [periplasm]. selenate diffusion extracellular to periplasm, no gene assigned.
- D-serine [extracellular space] ⇌ D-serine [periplasm]. D-serine diffusion extracellular to periplasm, no gene assigned.
- H+ [periplasm] + D-serine [periplasm] ⇌ H+ [cytosol] + D-serine [cytosol]. d_Serine transport via proton symport, periplasmatic, no gene assigned.
- L-serine [extracellular space] ⇌ L-serine [periplasm]. L-serine diffusion extracellular to periplasm, no gene assigned.
- H+ [periplasm] + L-serine [periplasm] → H+ [cytosol] + L-serine [cytosol]. Major Facilitator (Mfs) Tcdb:2.A.18.8.1, periplasmatic, no gene assigned.
- L-serine [periplasm] ⇌ L-serine [cytosol]. Major Facilitator (Mfs) Tcdb:2.A.1.44.1, periplasmatic, no gene assigned.
- Nw 1689 Acyl Glucuronide [extracellular space] ⇌ Nw 1689 Acyl Glucuronide [periplasm]. Nw 1689 Acyl Glucuronide diffusion extracellular to periplasm, no gene assigned.
- H+ [periplasm] + Nw 1689 Acyl Glucuronide [periplasm] → H+ [cytosol] + Nw 1689 Acyl Glucuronide [cytosol]. Glucuronate transport in via proton symport Nw 1689 Acyl Glucuronide, periplasmatic, no gene assigned.
- Nw 1689 (N-Dealkylated Safinamide) [cytosol] → Nw 1689 (N-Dealkylated Safinamide) [periplasm]. beta-glucuronidase reaction product export Nw 1689 (N-Dealkylated Safinamide), periplasmatic, no gene assigned.
- Nw 1689 (N-Dealkylated Safinamide) [extracellular space] ⇌ Nw 1689 (N-Dealkylated Safinamide) [periplasm]. Nw 1689 (N-Dealkylated Safinamide) diffusion extracellular to periplasm, no gene assigned.
- Sulfathiazole Glucuronide [extracellular space] ⇌ Sulfathiazole Glucuronide [periplasm]. Sulfathiazole Glucuronide diffusion extracellular to periplasm, no gene assigned.
- H+ [periplasm] + Sulfathiazole Glucuronide [periplasm] → H+ [cytosol] + Sulfathiazole Glucuronide [cytosol]. Glucuronate transport in via proton symport Sulfathiazole Glucuronide, periplasmatic, no gene assigned.
- Sulfathiazole [cytosol] → Sulfathiazole [periplasm]. beta-glucuronidase reaction product export Sulfathiazole, periplasmatic, no gene assigned.
- Sulfathiazole [extracellular space] ⇌ Sulfathiazole [periplasm]. Sulfathiazole diffusion extracellular to periplasm, no gene assigned.
- Siroheme [extracellular space] ⇌ Siroheme [periplasm]. Siroheme diffusion extracellular to periplasm, no gene assigned.
- ATP [cytosol] + H2O [cytosol] + Siroheme [periplasm] → ADP [cytosol] + H+ [cytosol] + phosphate [cytosol] + Siroheme [cytosol]. Siroheme transport via ABC system, periplasmatic, no gene assigned.
- simvastatin-acyl-glucuronide [extracellular space] ⇌ simvastatin-acyl-glucuronide [periplasm]. simvastatin-acyl-glucuronide diffusion extracellular to periplasm, no gene assigned.
- H+ [periplasm] + simvastatin-acyl-glucuronide [periplasm] → H+ [cytosol] + simvastatin-acyl-glucuronide [cytosol]. Glucuronate transport in via proton symport simvastatin-acyl-glucuronide, periplasmatic, no gene assigned.
- 2-Sulfamoylacetylphenol Glucuronide [extracellular space] ⇌ 2-Sulfamoylacetylphenol Glucuronide [periplasm]. 2-Sulfamoylacetylphenol Glucuronide diffusion extracellular to periplasm, no gene assigned.
- H+ [periplasm] + 2-Sulfamoylacetylphenol Glucuronide [periplasm] → H+ [cytosol] + 2-Sulfamoylacetylphenol Glucuronide [cytosol]. Glucuronate transport in via proton symport 2-Sulfamoylacetylphenol Glucuronide, periplasmatic, no gene assigned.
- 2-Sulfamoylacetylphenol [cytosol] → 2-Sulfamoylacetylphenol [periplasm]. beta-glucuronidase reaction product export 2-Sulfamoylacetylphenol, periplasmatic, no gene assigned.
- 2-Sulfamoylacetylphenol [extracellular space] ⇌ 2-Sulfamoylacetylphenol [periplasm]. 2-Sulfamoylacetylphenol diffusion extracellular to periplasm, no gene assigned.
- simvastatin dihydroxy acid form [cytosol] → simvastatin dihydroxy acid form [periplasm]. beta-glucuronidase reaction product export simvastatin dihydroxy acid form, periplasmatic, no gene assigned.
- simvastatin dihydroxy acid form [extracellular space] ⇌ simvastatin dihydroxy acid form [periplasm]. simvastatin dihydroxy acid form diffusion extracellular to periplasm, no gene assigned.
- SN38 glucuronide [extracellular space] ⇌ SN38 glucuronide [periplasm]. SN38 glucuronide diffusion extracellular to periplasm, no gene assigned.
- H+ [periplasm] + SN38 glucuronide [periplasm] → H+ [cytosol] + SN38 glucuronide [cytosol]. Glucuronate transport in via proton symport SN38 glucuronide, periplasmatic, no gene assigned.
- SN-38 [cytosol] → SN-38 [periplasm]. beta-glucuronidase reaction product export SN-38 (active metabolite of irinotecan), periplasmatic, no gene assigned.
- SN-38 [extracellular space] ⇌ SN-38 [periplasm]. SN-38 diffusion extracellular to periplasm, no gene assigned.
- sulfate [extracellular space] ⇌ sulfate [periplasm]. sulfate diffusion extracellular to periplasm, no gene assigned.
- H+ [periplasm] + sulfate [periplasm] ⇌ H+ [cytosol] + sulfate [cytosol]. sulfate transport in via proton symport, periplasmatic, no gene assigned.
- ATP [cytosol] + H2O [cytosol] + sulfate [periplasm] → ADP [cytosol] + H+ [cytosol] + phosphate [cytosol] + sulfate [cytosol]. sulfate transport via ABC system, periplasmatic (EC 3.6.3.25), no gene assigned.
- Spermidine [extracellular space] ⇌ Spermidine [periplasm]. Spermidine diffusion extracellular to periplasm, no gene assigned.
- ATP [cytosol] + H2O [cytosol] + Spermidine [periplasm] → ADP [cytosol] + H+ [cytosol] + phosphate [cytosol] + Spermidine [cytosol]. spermidine transport via ABC system, periplasmatic (EC 3.6.3.31), no gene assigned.
- Sulfinpyrazone Glucuronide [extracellular space] ⇌ Sulfinpyrazone Glucuronide [periplasm]. Sulfinpyrazone Glucuronide diffusion extracellular to periplasm, no gene assigned.
- H+ [periplasm] + Sulfinpyrazone Glucuronide [periplasm] → H+ [cytosol] + Sulfinpyrazone Glucuronide [cytosol]. Glucuronate transport in via proton symport Sulfinpyrazone Glucuronide, periplasmatic, no gene assigned.
- Sulfinpyrazone Sulfone Glucuronide [extracellular space] ⇌ Sulfinpyrazone Sulfone Glucuronide [periplasm]. Sulfinpyrazone Sulfone Glucuronide diffusion extracellular to periplasm, no gene assigned.
- H+ [periplasm] + Sulfinpyrazone Sulfone Glucuronide [periplasm] → H+ [cytosol] + Sulfinpyrazone Sulfone Glucuronide [cytosol]. Glucuronate transport in via proton symport Sulfinpyrazone Sulfone Glucuronide, periplasmatic, no gene assigned.
- Sulfinpyrazone Sulfone [cytosol] → Sulfinpyrazone Sulfone [periplasm]. beta-glucuronidase reaction product export Sulfinpyrazone Sulfone, periplasmatic, no gene assigned.
- Sulfinpyrazone Sulfone [extracellular space] ⇌ Sulfinpyrazone Sulfone [periplasm]. Sulfinpyrazone Sulfone diffusion extracellular to periplasm, no gene assigned.
- Sulfinpyrazone [cytosol] → Sulfinpyrazone [periplasm]. beta-glucuronidase reaction product export Sulfinpyrazone, periplasmatic, no gene assigned.
- Sulfinpyrazone [extracellular space] ⇌ Sulfinpyrazone [periplasm]. Sulfinpyrazone diffusion extracellular to periplasm, no gene assigned.
- Sitagliptin M3 (Ether Glucuronide Conjugate Of A Hydroxylated Derivative) [extracellular space] ⇌ Sitagliptin M3 (Ether Glucuronide Conjugate Of A Hydroxylated Derivative) [periplasm]. Sitagliptin M3 (Ether Glucuronide Conjugate Of A Hydroxylated Derivative) diffusion extracellular to periplasm, no gene assigned.
- H+ [periplasm] + Sitagliptin M3 (Ether Glucuronide Conjugate Of A Hydroxylated Derivative) [periplasm] → H+ [cytosol] + Sitagliptin M3 (Ether Glucuronide Conjugate Of A Hydroxylated Derivative) [cytosol]. Glucuronate transport in via proton symport Sitagliptin M3 (Ether Glucuronide Conjugate Of A Hydroxylated Derivative), periplasm... <Preview truncated at 128 characters>, no gene assigned.
- Sitagliptin M4 (N-Carbomyl Glucuronide Conjugate) [extracellular space] ⇌ Sitagliptin M4 (N-Carbomyl Glucuronide Conjugate) [periplasm]. Sitagliptin M4 (N-Carbomyl Glucuronide Conjugate) diffusion extracellular to periplasm, no gene assigned.
- H+ [periplasm] + Sitagliptin M4 (N-Carbomyl Glucuronide Conjugate) [periplasm] → H+ [cytosol] + Sitagliptin M4 (N-Carbomyl Glucuronide Conjugate) [cytosol]. Glucuronate transport in via proton symport Sitagliptin M4 (N-Carbomyl Glucuronide Conjugate), periplasmatic, no gene assigned.
- Sitagliptin [cytosol] → Sitagliptin [periplasm]. beta-glucuronidase reaction product export Sitagliptin, periplasmatic, no gene assigned.
- Sitagliptin [extracellular space] ⇌ Sitagliptin [periplasm]. Sitagliptin diffusion extracellular to periplasm, no gene assigned.
- Stachyose [extracellular space] ⇌ Stachyose [periplasm]. Stachyose diffusion extracellular to periplasm, no gene assigned.
- ATP [cytosol] + H2O [cytosol] + Stachyose [periplasm] → ADP [cytosol] + H+ [cytosol] + phosphate [cytosol] + Stachyose [cytosol]. stachyose transport via ABC system (import), periplasmatic, no gene assigned.
- Sucrose [extracellular space] ⇌ Sucrose [periplasm]. Sucrose diffusion extracellular to periplasm, no gene assigned.
- Phosphoenolpyruvate [cytosol] + Sucrose [periplasm] → Pyruvate [cytosol] + Sucrose 6-phosphate [cytosol]. sucrose transport via PEP:Pyr PTS, periplasmatic, no gene assigned.
- sulfoacetate [extracellular space] ⇌ sulfoacetate [periplasm]. sulfoacetate diffusion extracellular to periplasm, no gene assigned.
- ATP [cytosol] + H2O [cytosol] + sulfoacetate [periplasm] → ADP [cytosol] + H+ [cytosol] + phosphate [cytosol] + sulfoacetate [cytosol]. sulfoacetate transport via ABC system, periplasmatic, no gene assigned.
- S-4-Hydroxywarfarin Glucuronate [extracellular space] ⇌ S-4-Hydroxywarfarin Glucuronate [periplasm]. S-4-Hydroxywarfarin Glucuronate diffusion extracellular to periplasm, no gene assigned.
- S-4-Hydroxywarfarin Glucuronate [periplasm] + H+ [periplasm] → S-4-Hydroxywarfarin Glucuronate [cytosol] + H+ [cytosol]. Glucuronate transport in via proton symport S-4-Hydroxywarfarin Glucuronate, periplasmatic, no gene assigned.
- S-4-Hydroxywarfarin [cytosol] → S-4-Hydroxywarfarin [periplasm]. beta-glucuronidase reaction product export S-4-Hydroxywarfarin, periplasmatic, no gene assigned.
- S-4-Hydroxywarfarin [extracellular space] ⇌ S-4-Hydroxywarfarin [periplasm]. S-4-Hydroxywarfarin diffusion extracellular to periplasm, no gene assigned.
- S-6-Hydroxywarfarin Glucuronate [extracellular space] ⇌ S-6-Hydroxywarfarin Glucuronate [periplasm]. S-6-Hydroxywarfarin Glucuronate diffusion extracellular to periplasm, no gene assigned.
- S-6-Hydroxywarfarin Glucuronate [periplasm] + H+ [periplasm] → S-6-Hydroxywarfarin Glucuronate [cytosol] + H+ [cytosol]. Glucuronate transport in via proton symport S-6-Hydroxywarfarin Glucuronate, periplasmatic, no gene assigned.
- S-6-Hydroxywarfarin [cytosol] → S-6-Hydroxywarfarin [periplasm]. beta-glucuronidase reaction product export S-6-Hydroxywarfarin, periplasmatic, no gene assigned.
- S-6-Hydroxywarfarin [extracellular space] ⇌ S-6-Hydroxywarfarin [periplasm]. S-6-Hydroxywarfarin diffusion extracellular to periplasm, no gene assigned.
- D-Tagaturonate [extracellular space] ⇌ D-Tagaturonate [periplasm]. D-Tagaturonate diffusion extracellular to periplasm, no gene assigned.
- ATP [cytosol] + H2O [cytosol] + D-Tagaturonate [periplasm] → ADP [cytosol] + H+ [cytosol] + phosphate [cytosol] + D-Tagaturonate [cytosol]. D-Tagaturonate transport via ABC system, periplasmatic, no gene assigned.
- N-(2-Methyl-3-Chlorophenyl)-Anthranilic Acid [extracellular space] ⇌ N-(2-Methyl-3-Chlorophenyl)-Anthranilic Acid [periplasm]. N-(2-Methyl-3-Chlorophenyl)-Anthranilic Acid diffusion extracellular to periplasm, no gene assigned.
- H+ [periplasm] + N-(2-Methyl-3-Chlorophenyl)-Anthranilic Acid [periplasm] → H+ [cytosol] + N-(2-Methyl-3-Chlorophenyl)-Anthranilic Acid [cytosol]. Glucuronate transport in via proton symport N-(2-Methyl-3-Chlorophenyl)-Anthranilic Acid, periplasmatic, no gene assigned.
- Taurine [extracellular space] ⇌ Taurine [periplasm]. Taurine diffusion extracellular to periplasm, no gene assigned.
- ATP [cytosol] + H2O [cytosol] + Taurine [periplasm] → ADP [cytosol] + H+ [cytosol] + phosphate [cytosol] + Taurine [cytosol]. taurine transport via ABC system, periplasmatic (EC 3.6.3.36), no gene assigned.
- taurocholate [extracellular space] ⇌ taurocholate [periplasm]. Taurocholate diffusion extracellular to periplasm, no gene assigned.
- taurochenodeoxycholate [extracellular space] ⇌ taurochenodeoxycholate [periplasm]. taurochenodeoxycholate diffusion extracellular to periplasm, no gene assigned.
- Taurodeoxycholic acid [extracellular space] ⇌ Taurodeoxycholic acid [periplasm]. Taurodeoxycholic acid diffusion extracellular to periplasm, no gene assigned.
- Troglitazone Glucuronide [extracellular space] ⇌ Troglitazone Glucuronide [periplasm]. Troglitazone Glucuronide diffusion extracellular to periplasm, no gene assigned.
- H+ [periplasm] + Troglitazone Glucuronide [periplasm] → H+ [cytosol] + Troglitazone Glucuronide [cytosol]. Glucuronate transport in via proton symport Troglitazone Glucuronide, periplasmatic, no gene assigned.
- Troglitazone [cytosol] → Troglitazone [periplasm]. beta-glucuronidase reaction product export Troglitazone, periplasmatic, no gene assigned.
- Troglitazone [extracellular space] ⇌ Troglitazone [periplasm]. Troglitazone diffusion extracellular to periplasm, no gene assigned.
- 5,6,7,8-Tetrahydrofolate [cytosol] → 5,6,7,8-Tetrahydrofolate [periplasm]. Tetrahydrofolate secretion, periplasmatic, no gene assigned.
- 5,6,7,8-Tetrahydrofolate [extracellular space] ⇌ 5,6,7,8-Tetrahydrofolate [periplasm]. 5,6,7,8-Tetrahydrofolate diffusion extracellular to periplasm, no gene assigned.
- Thiamin [extracellular space] ⇌ Thiamin [periplasm]. Thiamin diffusion extracellular to periplasm, no gene assigned.
- ATP [cytosol] + H2O [cytosol] + Thiamin [periplasm] → ADP [cytosol] + H+ [cytosol] + phosphate [cytosol] + Thiamin [cytosol]. thiamine transport via ABC system, periplasmatic, no gene assigned.
- Thiamin [cytosol] → Thiamin [periplasm]. Thiamine export via diffusion, periplasmatic, no gene assigned.
- L-threonine [extracellular space] ⇌ L-threonine [periplasm]. L-threonine diffusion extracellular to periplasm, no gene assigned.
- H+ [periplasm] + L-threonine [periplasm] ⇌ H+ [cytosol] + L-threonine [cytosol]. L-threonine reversible transport via proton symport, periplasmatic, no gene assigned.
- thiomethyl-sulphoxide-conjugate-acetaminophen [cytosol] → thiomethyl-sulphoxide-conjugate-acetaminophen [periplasm]. beta-glucuronidase reaction product export thiomethyl-sulphoxide-conjugate-acetaminophen, periplasmatic, no gene assigned.
- thiomethyl-sulphoxide-conjugate-acetaminophen [extracellular space] ⇌ thiomethyl-sulphoxide-conjugate-acetaminophen [periplasm]. thiomethyl-sulphoxide-conjugate-acetaminophen diffusion extracellular to periplasm, no gene assigned.
- Thymidine [extracellular space] ⇌ Thymidine [periplasm]. Thymidine diffusion extracellular to periplasm, no gene assigned.
- H+ [periplasm] + Thymidine [periplasm] ⇌ H+ [cytosol] + Thymidine [cytosol]. Thymidine Transport in via Proton Symport Reversible, periplasmatic, no gene assigned.
- Sodium [periplasm] + Thymidine [periplasm] → Sodium [cytosol] + Thymidine [cytosol]. Thymidine Transport in via Sodium Symport, periplasmatic, no gene assigned.
- Tolfenamic Acid 1A [cytosol] → Tolfenamic Acid 1A [periplasm]. beta-glucuronidase reaction product export Tolfenamic Acid 1A, periplasmatic, no gene assigned.
- Tolfenamic Acid 1A [extracellular space] ⇌ Tolfenamic Acid 1A [periplasm]. Tolfenamic Acid 1A diffusion extracellular to periplasm, no gene assigned.
- Tolfenamic Acid 1B [cytosol] → Tolfenamic Acid 1B [periplasm]. beta-glucuronidase reaction product export Tolfenamic Acid 1B, periplasmatic, no gene assigned.
- Tolfenamic Acid 1B [extracellular space] ⇌ Tolfenamic Acid 1B [periplasm]. Tolfenamic Acid 1B diffusion extracellular to periplasm, no gene assigned.
- Tolfenamic Acid 1X [cytosol] → Tolfenamic Acid 1X [periplasm]. beta-glucuronidase reaction product export Tolfenamic Acid 1X, periplasmatic, no gene assigned.
- Tolfenamic Acid 1X [extracellular space] ⇌ Tolfenamic Acid 1X [periplasm]. Tolfenamic Acid 1X diffusion extracellular to periplasm, no gene assigned.
- Tolfenamic Acid 2A [cytosol] → Tolfenamic Acid 2A [periplasm]. beta-glucuronidase reaction product export Tolfenamic Acid 2A, periplasmatic, no gene assigned.
- Tolfenamic Acid 2A [extracellular space] ⇌ Tolfenamic Acid 2A [periplasm]. Tolfenamic Acid 2A diffusion extracellular to periplasm, no gene assigned.
- Tolfenamic Acid 2 [cytosol] → Tolfenamic Acid 2 [periplasm]. beta-glucuronidase reaction product export Tolfenamic Acid 2, periplasmatic, no gene assigned.
- Tolfenamic Acid 2 [extracellular space] ⇌ Tolfenamic Acid 2 [periplasm]. Tolfenamic Acid 2 diffusion extracellular to periplasm, no gene assigned.
- Tolfenamic Acid 3 [cytosol] → Tolfenamic Acid 3 [periplasm]. beta-glucuronidase reaction product export Tolfenamic Acid 3, periplasmatic, no gene assigned.
- Tolfenamic Acid 3 [extracellular space] ⇌ Tolfenamic Acid 3 [periplasm]. Tolfenamic Acid 3 diffusion extracellular to periplasm, no gene assigned.
- Tolfenamic Acid 4 [cytosol] → Tolfenamic Acid 4 [periplasm]. beta-glucuronidase reaction product export Tolfenamic Acid 4, periplasmatic, no gene assigned.
- Tolfenamic Acid 4 [extracellular space] ⇌ Tolfenamic Acid 4 [periplasm]. Tolfenamic Acid 4 diffusion extracellular to periplasm, no gene assigned.
- N-(2-Hydroxymethyl-3-Chlorophenyl)-Anthranilic Acid [extracellular space] ⇌ N-(2-Hydroxymethyl-3-Chlorophenyl)-Anthranilic Acid [periplasm]. N-(2-Hydroxymethyl-3-Chlorophenyl)-Anthranilic Acid  diffusion extracellular to periplasm, no gene assigned.
- H+ [periplasm] + N-(2-Hydroxymethyl-3-Chlorophenyl)-Anthranilic Acid [periplasm] → H+ [cytosol] + N-(2-Hydroxymethyl-3-Chlorophenyl)-Anthranilic Acid [cytosol]. Glucuronate transport in via proton symport N-(2-Hydroxymethyl-3-Chlorophenyl)-Anthranilic Acid, periplasmatic, no gene assigned.
- N-(2-Hydroxymethyl-3-Chloro-4-Hydroxyphenyl)-Anthranilic Acid [extracellular space] ⇌ N-(2-Hydroxymethyl-3-Chloro-4-Hydroxyphenyl)-Anthranilic Acid [periplasm]. N-(2-Hydroxymethyl-3-Chloro-4-Hydroxyphenyl)-Anthranilic Acid  diffusion extracellular to periplasm, no gene assigned.
- H+ [periplasm] + N-(2-Hydroxymethyl-3-Chloro-4-Hydroxyphenyl)-Anthranilic Acid [periplasm] → H+ [cytosol] + N-(2-Hydroxymethyl-3-Chloro-4-Hydroxyphenyl)-Anthranilic Acid [cytosol]. Glucuronate transport in via proton symport N-(2-Hydroxymethyl-3-Chloro-4-Hydroxyphenyl)-Anthranilic Acid, periplasmatic, no gene assigned.
- N-(2-Formyl-3-Chlorophenyl) Anthranilic Acid [extracellular space] ⇌ N-(2-Formyl-3-Chlorophenyl) Anthranilic Acid [periplasm]. N-(2-Formyl-3-Chlorophenyl) Anthranilic Acid  diffusion extracellular to periplasm, no gene assigned.
- H+ [periplasm] + N-(2-Formyl-3-Chlorophenyl) Anthranilic Acid [periplasm] → H+ [cytosol] + N-(2-Formyl-3-Chlorophenyl) Anthranilic Acid [cytosol]. Glucuronate transport in via proton symport N-(2-Formyl-3-Chlorophenyl) Anthranilic Acid, periplasmatic, no gene assigned.
- Tolfenamic Acid M4A [extracellular space] ⇌ Tolfenamic Acid M4A [periplasm]. Tolfenamic Acid M4A diffusion extracellular to periplasm, no gene assigned.
- H+ [periplasm] + Tolfenamic Acid M4A [periplasm] → H+ [cytosol] + Tolfenamic Acid M4A [cytosol]. Glucuronate transport in via proton symport Tolfenamic Acid M4A, periplasmatic, no gene assigned.
- N-(2-Methyl-3- Chloro-4-Hydroxyphenyl)-Anthranilic Acid [extracellular space] ⇌ N-(2-Methyl-3- Chloro-4-Hydroxyphenyl)-Anthranilic Acid [periplasm]. N-(2-Methyl-3- Chloro-4-Hydroxyphenyl)-Anthranilic Acid  diffusion extracellular to periplasm, no gene assigned.
- H+ [periplasm] + N-(2-Methyl-3- Chloro-4-Hydroxyphenyl)-Anthranilic Acid [periplasm] → H+ [cytosol] + N-(2-Methyl-3- Chloro-4-Hydroxyphenyl)-Anthranilic Acid [cytosol]. Glucuronate transport in via proton symport N-(2-Methyl-3- Chloro-4-Hydroxyphenyl)-Anthranilic Acid, periplasmatic, no gene assigned.
- Tolfenamic Acid M5A [extracellular space] ⇌ Tolfenamic Acid M5A [periplasm]. Tolfenamic Acid M5A diffusion extracellular to periplasm, no gene assigned.
- H+ [periplasm] + Tolfenamic Acid M5A [periplasm] → H+ [cytosol] + Tolfenamic Acid M5A [cytosol]. Glucuronate transport in via proton symport Tolfenamic Acid M5A, periplasmatic, no gene assigned.
- Tolfenamic Acid M5B [extracellular space] ⇌ Tolfenamic Acid M5B [periplasm]. Tolfenamic Acid M5B diffusion extracellular to periplasm, no gene assigned.
- H+ [periplasm] + Tolfenamic Acid M5B [periplasm] → H+ [cytosol] + Tolfenamic Acid M5B [cytosol]. Glucuronate transport in via proton symport Tolfenamic Acid M5B, periplasmatic, no gene assigned.
- N-(2-Methyl-3-Chloro-5-Hydroxyphenyl)-Anthranilic Acid [extracellular space] ⇌ N-(2-Methyl-3-Chloro-5-Hydroxyphenyl)-Anthranilic Acid [periplasm]. N-(2-Methyl-3-Chloro-5-Hydroxyphenyl)-Anthranilic Acid  diffusion extracellular to periplasm, no gene assigned.
- H+ [periplasm] + N-(2-Methyl-3-Chloro-5-Hydroxyphenyl)-Anthranilic Acid [periplasm] → H+ [cytosol] + N-(2-Methyl-3-Chloro-5-Hydroxyphenyl)-Anthranilic Acid [cytosol]. Glucuronate transport in via proton symport N-(2-Methyl-3-Chloro-5-Hydroxyphenyl)-Anthranilic Acid, periplasmatic, no gene assigned.
- N-(2-Methyl-3-Chloro-5-Hydroxyphenyl)-Anthranilic Acid [cytosol] → N-(2-Methyl-3-Chloro-5-Hydroxyphenyl)-Anthranilic Acid [periplasm]. beta-glucuronidase reaction product export N-(2-Methyl-3-Chloro-5-Hydroxyphenyl)-Anthranilic Acid, periplasmatic, no gene assigned.
- N-(2-Carboxy-3-Chlorophenyl)-Anthranilic Acid [extracellular space] ⇌ N-(2-Carboxy-3-Chlorophenyl)-Anthranilic Acid [periplasm]. N-(2-Carboxy-3-Chlorophenyl)-Anthranilic Acid  diffusion extracellular to periplasm, no gene assigned.
- H+ [periplasm] + N-(2-Carboxy-3-Chlorophenyl)-Anthranilic Acid [periplasm] → H+ [cytosol] + N-(2-Carboxy-3-Chlorophenyl)-Anthranilic Acid [cytosol]. Glucuronate transport in via proton symport N-(2-Carboxy-3-Chlorophenyl)-Anthranilic Acid, periplasmatic, no gene assigned.
- N-(2-Methyl-3-Chloro-4-Metoxyphenyl)-Anthranilic Acid [extracellular space] ⇌ N-(2-Methyl-3-Chloro-4-Metoxyphenyl)-Anthranilic Acid [periplasm]. N-(2-Methyl-3-Chloro-4-Metoxyphenyl)-Anthranilic Acid  diffusion extracellular to periplasm, no gene assigned.
- H+ [periplasm] + N-(2-Methyl-3-Chloro-4-Metoxyphenyl)-Anthranilic Acid [periplasm] → H+ [cytosol] + N-(2-Methyl-3-Chloro-4-Metoxyphenyl)-Anthranilic Acid [cytosol]. Glucuronate transport in via proton symport N-(2-Methyl-3-Chloro-4-Metoxyphenyl)-Anthranilic Acid, periplasmatic, no gene assigned.
- Tolfenamic Acid [cytosol] → Tolfenamic Acid [periplasm]. beta-glucuronidase reaction product export Tolfenamic Acid, periplasmatic, no gene assigned.
- Tolfenamic Acid [extracellular space] ⇌ Tolfenamic Acid [periplasm]. Tolfenamic Acid diffusion extracellular to periplasm, no gene assigned.
- Telmisartan Glucuronide [extracellular space] ⇌ Telmisartan Glucuronide [periplasm]. Telmisartan Glucuronide diffusion extracellular to periplasm, no gene assigned.
- H+ [periplasm] + Telmisartan Glucuronide [periplasm] → H+ [cytosol] + Telmisartan Glucuronide [cytosol]. Glucuronate transport in via proton symport Telmisartan Glucuronide, periplasmatic, no gene assigned.
- Telmisartan [cytosol] → Telmisartan [periplasm]. beta-glucuronidase reaction product export Telmisartan, periplasmatic, no gene assigned.
- Telmisartan [extracellular space] ⇌ Telmisartan [periplasm]. Telmisartan diffusion extracellular to periplasm, no gene assigned.
- thiomethyl-conjugate-acetaminophen [cytosol] → thiomethyl-conjugate-acetaminophen [periplasm]. beta-glucuronidase reaction product export thiomethyl-conjugate-acetaminophen, periplasmatic, no gene assigned.
- thiomethyl-conjugate-acetaminophen [extracellular space] ⇌ thiomethyl-conjugate-acetaminophen [periplasm]. thiomethyl-conjugate-acetaminophen diffusion extracellular to periplasm, no gene assigned.
- Trimethylamine N-oxide [extracellular space] ⇌ Trimethylamine N-oxide [periplasm]. Trimethylamine N-oxide diffusion extracellular to periplasm, no gene assigned.
- trimethylamine [extracellular space] ⇌ trimethylamine [periplasm]. trimethylamine diffusion extracellular to periplasm, no gene assigned.
- Tolcapone N-Acetyl Amino Glucuronide [extracellular space] ⇌ Tolcapone N-Acetyl Amino Glucuronide [periplasm]. Tolcapone N-Acetyl Amino Glucuronide diffusion extracellular to periplasm, no gene assigned.
- H+ [periplasm] + Tolcapone N-Acetyl Amino Glucuronide [periplasm] → H+ [cytosol] + Tolcapone N-Acetyl Amino Glucuronide [cytosol]. Glucuronate transport in via proton symport Tolcapone N-Acetyl Amino Glucuronide, periplasmatic, no gene assigned.
- Tolcapone N-Acetyl Amino Metabolite [cytosol] → Tolcapone N-Acetyl Amino Metabolite [periplasm]. beta-glucuronidase reaction product export Tolcapone N-Acetyl Amino Metabolite, periplasmatic, no gene assigned.
- Tolcapone N-Acetyl Amino Metabolite [extracellular space] ⇌ Tolcapone N-Acetyl Amino Metabolite [periplasm]. Tolcapone N-Acetyl Amino Metabolite diffusion extracellular to periplasm, no gene assigned.
- Tolcapone Amine Glucuronide [extracellular space] ⇌ Tolcapone Amine Glucuronide [periplasm]. Tolcapone Amine Glucuronide diffusion extracellular to periplasm, no gene assigned.
- H+ [periplasm] + Tolcapone Amine Glucuronide [periplasm] → H+ [cytosol] + Tolcapone Amine Glucuronide [cytosol]. Glucuronate transport in via proton symport Tolcapone Amine Glucuronide, periplasmatic, no gene assigned.
- Tolcapone Amine Derivative [cytosol] → Tolcapone Amine Derivative [periplasm]. beta-glucuronidase reaction product export Tolcapone Amine Derivative, periplasmatic, no gene assigned.
- Tolcapone Amine Derivative [extracellular space] ⇌ Tolcapone Amine Derivative [periplasm]. Tolcapone Amine Derivative diffusion extracellular to periplasm, no gene assigned.
- Tolcapone 3-Beta-D-Glucuronide [extracellular space] ⇌ Tolcapone 3-Beta-D-Glucuronide [periplasm]. Tolcapone 3-Beta-D-Glucuronide diffusion extracellular to periplasm, no gene assigned.
- H+ [periplasm] + Tolcapone 3-Beta-D-Glucuronide [periplasm] → H+ [cytosol] + Tolcapone 3-Beta-D-Glucuronide [cytosol]. Glucuronate transport in via proton symport Tolcapone 3-Beta-D-Glucuronide, periplasmatic, no gene assigned.
- Tolcapone [cytosol] → Tolcapone [periplasm]. beta-glucuronidase reaction product export Tolcapone?Ñ?è, periplasmatic, no gene assigned.
- Tolcapone [extracellular space] ⇌ Tolcapone [periplasm]. Tolcapone?Ñ?è diffusion extracellular to periplasm, no gene assigned.
- Tempol Hydroxylamine [cytosol] → Tempol Hydroxylamine [periplasm]. beta-glucuronidase reaction product export Tempol Hydroxylamine, periplasmatic, no gene assigned.
- Tempol Hydroxylamine [extracellular space] ⇌ Tempol Hydroxylamine [periplasm]. Tempol Hydroxylamine diffusion extracellular to periplasm, no gene assigned.
- Tempol 1-O-Glucuronide And 4-O-Glucoside [extracellular space] ⇌ Tempol 1-O-Glucuronide And 4-O-Glucoside [periplasm]. Tempol 1-O-Glucuronide And 4-O-Glucoside diffusion extracellular to periplasm, no gene assigned.
- H+ [periplasm] + Tempol 1-O-Glucuronide And 4-O-Glucoside [periplasm] → H+ [cytosol] + Tempol 1-O-Glucuronide And 4-O-Glucoside [cytosol]. Glucuronate transport in via proton symport Tempol 1-O-Glucuronide And 4-O-Glucoside, periplasmatic, no gene assigned.
- Tempol 4-O-Glucuronide [extracellular space] ⇌ Tempol 4-O-Glucuronide [periplasm]. Tempol 4-O-Glucuronide diffusion extracellular to periplasm, no gene assigned.
- H+ [periplasm] + Tempol 4-O-Glucuronide [periplasm] → H+ [cytosol] + Tempol 4-O-Glucuronide [cytosol]. Glucuronate transport in via proton symport Tempol 4-O-Glucuronide, periplasmatic, no gene assigned.
- Tempol 4-O-Glucoside [cytosol] → Tempol 4-O-Glucoside [periplasm]. beta-glucuronidase reaction product export Tempol 4-O-Glucoside, periplasmatic, no gene assigned.
- Tempol 4-O-Glucoside [extracellular space] ⇌ Tempol 4-O-Glucoside [periplasm]. Tempol 4-O-Glucoside diffusion extracellular to periplasm, no gene assigned.
- Trehalose [extracellular space] ⇌ Trehalose [periplasm]. Trehalose diffusion extracellular to periplasm, no gene assigned.
- Phosphoenolpyruvate [cytosol] + Trehalose [periplasm] → Pyruvate [cytosol] + alpha,alpha-Trehalose 6-phosphate [cytosol]. trehalose transport via PEP:Pyr PTS, periplasmatic (EC 2.7.1.69), no gene assigned.
- L-tryptophan [extracellular space] ⇌ L-tryptophan [periplasm]. L-tryptophan diffusion extracellular to periplasm, no gene assigned.
- H+ [periplasm] + L-tryptophan [periplasm] ⇌ H+ [cytosol] + L-tryptophan [cytosol]. L-tryptophan reversible transport via proton symport, periplasmatic, no gene assigned.
- thiomethyl-sulphoxide-acetaminophen-glucuronide [extracellular space] ⇌ thiomethyl-sulphoxide-acetaminophen-glucuronide [periplasm]. thiomethyl-sulphoxide-acetaminophen-glucuronide diffusion extracellular to periplasm, no gene assigned.
- H+ [periplasm] + thiomethyl-sulphoxide-acetaminophen-glucuronide [periplasm] → H+ [cytosol] + thiomethyl-sulphoxide-acetaminophen-glucuronide [cytosol]. Glucuronate transport in via proton symport thiomethyl-sulphoxide-acetaminophen-glucuronide, periplasmatic, no gene assigned.
- thiosulfate(2-) [extracellular space] ⇌ thiosulfate(2-) [periplasm]. thiosulfate(2-) diffusion extracellular to periplasm, no gene assigned.
- ATP [cytosol] + H2O [cytosol] + thiosulfate(2-) [periplasm] → ADP [cytosol] + H+ [cytosol] + phosphate [cytosol] + thiosulfate(2-) [cytosol]. thiosulfate transport via ABC system, periplasmatic (EC 3.6.3.25), no gene assigned.
- tetradecanoate (n-C14:0) [extracellular space] ⇌ tetradecanoate (n-C14:0) [periplasm]. tetradecanoate (n-C14:0) diffusion extracellular to periplasm, no gene assigned.
- H+ [periplasm] + tetradecanoate (n-C14:0) [periplasm] → H+ [cytosol] + tetradecanoate (n-C14:0) [cytosol]. Tetradecanoate transport via proton symport, periplasmatic, no gene assigned.
- L-tyrosine [extracellular space] ⇌ L-tyrosine [periplasm]. L-tyrosine diffusion extracellular to periplasm, no gene assigned.
- H+ [periplasm] + L-tyrosine [periplasm] ⇌ H+ [cytosol] + L-tyrosine [cytosol]. L-tyrosine reversible transport via proton symport, periplasmatic, no gene assigned.
- uracil [extracellular space] ⇌ uracil [periplasm]. uracil diffusion extracellular to periplasm, no gene assigned.
- H+ [periplasm] + uracil [periplasm] → H+ [cytosol] + uracil [cytosol]. uracil transport in via proton symport, periplasmatic, no gene assigned.
- Uridine [extracellular space] ⇌ Uridine [periplasm]. Uridine diffusion extracellular to periplasm, no gene assigned.
- H+ [periplasm] + Uridine [periplasm] ⇌ H+ [cytosol] + Uridine [cytosol]. Uridine Transport in via Proton Symport Reversible, periplasmatic, no gene assigned.
- Sodium [periplasm] + Uridine [periplasm] → Sodium [cytosol] + Uridine [cytosol]. Uridine Transport in via Sodium Symport, periplasmatic, no gene assigned.
- L-valine [extracellular space] ⇌ L-valine [periplasm]. L-valine diffusion extracellular to periplasm, no gene assigned.
- ATP [cytosol] + H2O [cytosol] + L-valine [periplasm] → ADP [cytosol] + H+ [cytosol] + phosphate [cytosol] + L-valine [cytosol]. L-valine transport via ABC system, periplasmatic, no gene assigned.
- H+ [periplasm] + L-valine [periplasm] ⇌ H+ [cytosol] + L-valine [cytosol]. L-valine reversible transport via proton symport, periplasmatic, no gene assigned.
- Xanthine [extracellular space] ⇌ Xanthine [periplasm]. Xanthine diffusion extracellular to periplasm, no gene assigned.
- H+ [periplasm] + Xanthine [periplasm] → H+ [cytosol] + Xanthine [cytosol]. xanthine transport in via proton symport, periplasmatic, no gene assigned.
- aldehydo-D-xylose [extracellular space] ⇌ aldehydo-D-xylose [periplasm]. aldehydo-D-xylose diffusion extracellular to periplasm, no gene assigned.
- ATP [cytosol] + H2O [cytosol] + aldehydo-D-xylose [periplasm] → ADP [cytosol] + H+ [cytosol] + phosphate [cytosol] + aldehydo-D-xylose [cytosol]. D-xylose transport via ABC system, periplasmatic, no gene assigned.
- aldehydo-D-xylose [periplasm] ⇌ aldehydo-D-xylose [cytosol]. D-Xylose Reversible Transport, periplasmatic, no gene assigned.
- Zinc [extracellular space] ⇌ Zinc [periplasm]. Zinc diffusion extracellular to periplasm, no gene assigned.
- ATP [cytosol] + H2O [cytosol] + Zinc [periplasm] → ADP [cytosol] + H+ [cytosol] + phosphate [cytosol] + Zinc [cytosol]. zinc transport via ABC system, periplasmatic (EC 3.6.3.5), no gene assigned.